One subsystem of Stanieria-Cyanosphaera (paromita98/RECONSTRUCTION-OF-GENOME-SCALE-METABOLIC-MODEL), a genome-scale metabolic model of Stanieria cyanosphaera: 21 reactions.

1. UDPglucuronate beta-D-glucuronosyltransferase(acceptor-unspecific), EC 2.4.1.17
   UDPglucuronate + Estrone <=> UDP + Estrone glucuronide  (cytosol)

2. UDPglucuronate beta-D-glucuronosyltransferase(acceptor-unspecific), EC 2.4.1.17
   2 H+ + 2 UDPglucuronate + Bilirubin => 2 UDP + Bilirubin-bisglucuronoside  (cytosol)

3. UDPglucuronate beta-D-glucuronosyltransferase(acceptor-unspecific), EC 2.4.1.17
   UDPglucuronate + Androsterone <=> UDP + Androsterone glucuronide  (cytosol)

4. 17beta-hydroxysteroid UDP-glucuronosyltransferase, EC 2.4.1.17
   UDPglucuronate + Testosterone <=> UDP + Testosterone glucuronide  (cytosol)

5. rxn02078, EC 2.4.1.17
   H+ + UDPglucuronate + Tretin M => UDP + Retinoyl glucuronide  (cytosol)

6. UDPglucuronate beta-D-glucuronosyltransferase(acceptor-unspecific), EC 2.4.1.17
   UDPglucuronate + Estradiol <=> UDP + Estradiol-17beta 3-glucuronide  (cytosol)

7. UDPglucuronate beta-D-glucuronosyltransferase(acceptor-unspecific), EC 2.4.1.17
   UDPglucuronate + Etiocholan-3alpha-ol-17-one <=> UDP + Etiocholan-3alpha-ol-17-one 3-glucuronide  (cytosol)

8. UDPglucuronate beta-D-glucuronosyltransferase(acceptor-unspecific), EC 2.4.1.17
   UDPglucuronate + 2-Methoxyestrone <=> UDP + 2-Methoxyestrone 3-glucuronide  (cytosol)

9. UDPglucuronate beta-D-glucuronosyltransferase(acceptor-unspecific), EC 2.4.1.17
   UDPglucuronate + 2-Methoxyestradiol-17beta <=> UDP + 2-Methoxy-estradiol-17beta 3-glucuronide  (cytosol)

10. UDPglucuronate beta-D-glucuronosyltransferase(acceptor-unspecific), EC 2.4.1.17
   UDPglucuronate + Estriol <=> UDP + 16-Glucuronide-estriol  (cytosol)

11. UDP-glucuronate beta-D-glucuronosyltransferase, EC 2.4.1.17
   UDPglucuronate + Trichloroethanol <=> UDP + Urochloralic acid  (cytosol)

12. 3'-Phosphoadenylylsulfate:phenol sulfotransferase, EC 2.8.2.1
   3-phosphoadenylylsulfate + Phenol => H+ + Adenosine 3-5-bisphosphate + Arylsulfate  (cytosol)

13. rxn11787, EC 2.4.1.17
   UDPglucuronate + SN-38 <=> UDP + SN-38G  (cytosol)

14. rxn11789, EC 2.4.1.17
   UDPglucuronate + Codeine <=> UDP + Codeine-6-glucuronide  (cytosol)

15. rxn11790, EC 2.4.1.17
   UDPglucuronate + Morphine <=> UDP + Morphine-3-glucuronide  (cytosol)

16. rxn11791, EC 2.4.1.17
   UDPglucuronate + Morphine <=> UDP + Morphine-6-glucuronide  (cytosol)

17. UDPglucuronate beta-D-glucuronosyltransferase (acceptor-unspecific), EC 2.4.1.17
   UDPglucuronate + ROH <=> UDP + Glucuronide  (cytosol)

18. UDP-glucuronate glucuronohydrolase, EC 2.4.1.17
   H2O + UDPglucuronate => UDP + Glucuronate  (cytosol)

19. UDP-glucuronate glucuronohydrolase, EC 2.4.1.17
   H2O + UDPglucuronate => UDP + beta-D-Glucuronic acid  (cytosol)

20. R09426, EC 2.4.1.17
   UDPglucuronate + 4-(Methylnitrosamino)-1-(3-pyridyl)-1-butanol <=> UDP + 4-(Methylnitrosamino)-1-(3-pyridyl)-1-butanol glucuronide  (cytosol)

21. R09427, EC 2.4.1.17
   H+ + UDPglucuronate + 4-(Methylnitrosamino)-1-(3-pyridyl)-1-butanol <=> UDP + NNAL-N-glucuronide  (cytosol)

Subsystem: melatonin degradation I